bsubtilis (hollowjellyfish0405/GEM-Analysis-gapseq-AlphaGEM-Zebrafish): ceramide and sphingolipid recycling and degradation (yeast)
Organism: an organism or community that the file does not name
56 reactions and 14 genes.

1. 2,5-dioxopentanoate:NADP+ 5-oxidoreductase (rxn00196_c0), EC 1.2.1.26
   H2O + NADP + 2,5-Dioxopentanoate <=> 2 H+ + 2-Oxoglutarate + NADPH  (cytosol)
   Genes: sp_O06478_O06478 or sp_O34660_O34660 or sp_P39616_P39616 or sp_P39634_P39634 or sp_P42236_P42236 or sp_P42412_P42412 or sp_P46329_P46329 or sp_P71016_P71016 or sp_P94358_P94358 or sp_P94391_P94391 or sp_P94428_P94428
   KEGG R00264; MetaNetX MNXR106443

2. Acetaldehyde:NAD+ oxidoreductase (rxn00506_c0), EC 1.2.1.3, 1.1.1.70
   H2O + NAD + Acetaldehyde => 2 H+ + NADH + Acetate  (cytosol)
   Genes: sp_O06478_O06478 or sp_O34660_O34660 or sp_P39616_P39616 or sp_P39634_P39634 or sp_P42236_P42236 or sp_P42412_P42412 or sp_P46329_P46329 or sp_P71016_P71016 or sp_P94358_P94358 or sp_P94391_P94391 or sp_P94428_P94428
   KEGG R00710; MetaNetX MNXR95749

3. 3-aminopropanal:NAD+ oxidoreductase (rxn00653_c0), EC 1.2.1.3, 1.1.1.70
   2 H+ + NADH + beta-Alanine <=> H2O + NAD + 3-Aminopropanal  (cytosol)
   Genes: sp_O06478_O06478 or sp_O34660_O34660 or sp_P39616_P39616 or sp_P39634_P39634 or sp_P42236_P42236 or sp_P42412_P42412 or sp_P46329_P46329 or sp_P71016_P71016 or sp_P94358_P94358 or sp_P94391_P94391 or sp_P94428_P94428
   KEGG R00904; MetaNetX MNXR95748

4. Butanoate:CoA ligase (AMP-forming) (rxn00873_c0), EC 6.2.1.3
   ATP + CoA + Butyrate => PPi + H+ + AMP + Butyryl-CoA  (cytosol)
   Genes: sp_O07610_O07610 or sp_O31826_O31826 or sp_P94547_P94547
   KEGG R01176; MetaNetX MNXR106852

5. Palmitate:CoA ligase (AMP-forming) (rxn00947_c0), EC 6.2.1.3
   ATP + CoA + Palmitate => PPi + H+ + AMP + Palmitoyl-CoA  (cytosol)
   Genes: sp_O07610_O07610 or sp_O31826_O31826 or sp_P94547_P94547
   KEGG R01280; MetaNetX MNXR99153

6. D-Glyceraldehyde:NAD+ oxidoreductase (rxn01286_c0), EC 1.2.1.3, 1.1.1.70
   H2O + NAD + D-Glyceraldehyde => 2 H+ + NADH + Glycerate  (cytosol)
   Genes: sp_O06478_O06478 or sp_O34660_O34660 or sp_P39616_P39616 or sp_P39634_P39634 or sp_P42236_P42236 or sp_P42412_P42412 or sp_P46329_P46329 or sp_P71016_P71016 or sp_P94358_P94358 or sp_P94391_P94391 or sp_P94428_P94428
   KEGG R01752; MetaNetX MNXR100310

7. 4-Aminobutyraldehyde:NAD+ oxidoreductase (rxn01459_c0), EC 1.2.1.3, 1.1.1.70
   H2O + NADP + 4-Aminobutanal => 2 H+ + NADPH + GABA  (cytosol)
   Genes: sp_O06478_O06478 or sp_O34660_O34660 or sp_P39616_P39616 or sp_P39634_P39634 or sp_P42236_P42236 or sp_P42412_P42412 or sp_P46329_P46329 or sp_P71016_P71016 or sp_P94358_P94358 or sp_P94391_P94391 or sp_P94428_P94428
   KEGG R01986; MetaNetX MNXR94991

8. 4-aminobutanal:NAD+ 1-oxidoreductase (rxn01851_c0), EC 1.2.1.3, 1.1.1.70
   H2O + NAD + 4-Aminobutanal => 2 H+ + NADH + GABA  (cytosol)
   Genes: sp_O06478_O06478 or sp_O34660_O34660 or sp_P39616_P39616 or sp_P39634_P39634 or sp_P42236_P42236 or sp_P42412_P42412 or sp_P46329_P46329 or sp_P71016_P71016 or sp_P94358_P94358 or sp_P94391_P94391 or sp_P94428_P94428
   KEGG R02549; MetaNetX MNXR95191

9. Indole-3-acetaldehyde:NAD+ oxidoreductase (rxn01937_c0), EC 1.2.1.3, 1.1.1.70
   H2O + NAD + Indoleacetaldehyde <=> 2 H+ + NADH + Indoleacetate  (cytosol)
   Genes: sp_O06478_O06478 or sp_O34660_O34660 or sp_P39616_P39616 or sp_P39634_P39634 or sp_P42236_P42236 or sp_P42412_P42412 or sp_P46329_P46329 or sp_P71016_P71016 or sp_P94358_P94358 or sp_P94391_P94391 or sp_P94428_P94428
   KEGG R02678; MetaNetX MNXR95744

10. 2-Propyn-1-al:NAD+ oxidoreductase (rxn02106_c0), EC 1.2.1.3, 1.1.1.70
   H2O + NAD + 2-Propyn-1-al <=> 2 H+ + NADH + Propynoate  (cytosol)
   Genes: sp_O06478_O06478 or sp_O34660_O34660 or sp_P39616_P39616 or sp_P39634_P39634 or sp_P42236_P42236 or sp_P42412_P42412 or sp_P46329_P46329 or sp_P71016_P71016 or sp_P94358_P94358 or sp_P94391_P94391 or sp_P94428_P94428
   KEGG R02940; MetaNetX MNXR107839

11. D-Glucuronolactone:NAD+ oxidoreductase (rxn02122_c0), EC 1.2.1.3, 1.1.1.70
   2 H2O + NAD + Glucurone => 3 H+ + NADH + D-Glucarate  (cytosol)
   Genes: sp_O06478_O06478 or sp_O34660_O34660 or sp_P39616_P39616 or sp_P39634_P39634 or sp_P42236_P42236 or sp_P42412_P42412 or sp_P46329_P46329 or sp_P71016_P71016 or sp_P94358_P94358 or sp_P94391_P94391 or sp_P94428_P94428
   KEGG R02957; MetaNetX MNXR95753

12. 4-Trimethylammoniobutanal:NAD+ 1-oxidoreductase (rxn02350_c0), EC 1.2.1.47
   H2O + NAD + 4-Trimethylammoniobutanal <=> 2 H+ + NADH + gamma-butyrobetaine  (cytosol)
   Genes: sp_O06478_O06478 or sp_O34660_O34660 or sp_P39616_P39616 or sp_P39634_P39634 or sp_P42236_P42236 or sp_P42412_P42412 or sp_P46329_P46329 or sp_P71016_P71016 or sp_P94358_P94358 or sp_P94391_P94391 or sp_P94428_P94428
   KEGG R03283; MetaNetX MNXR108074

13. 3,4-Dihydroxyphenylacetaldehyde:NAD+ oxidoreductase (rxn02364_c0), EC 1.2.1.29
   H2O + NAD + Protocatechuatealdehyde <=> 2 H+ + NADH + Homoprotocatechuate  (cytosol)
   Genes: sp_O06478_O06478 or sp_O34660_O34660 or sp_P39616_P39616 or sp_P39634_P39634 or sp_P42236_P42236 or sp_P42412_P42412 or sp_P46329_P46329 or sp_P71016_P71016 or sp_P94358_P94358 or sp_P94391_P94391 or sp_P94428_P94428
   KEGG R03300; MetaNetX MNXR94831

14. (S)-Methylmalonate semialdehyde:NAD+ oxidoreductase (rxn02729_c0), EC 1.2.1.3, 1.1.1.70
   H2O + NAD + 3-Oxo-2-methylpropanoate <=> 2 H+ + NADH + Methylmalonate  (cytosol)
   Genes: sp_O06478_O06478 or sp_O34660_O34660 or sp_P39616_P39616 or sp_P39634_P39634 or sp_P42236_P42236 or sp_P42412_P42412 or sp_P46329_P46329 or sp_P71016_P71016 or sp_P94358_P94358 or sp_P94391_P94391 or sp_P94428_P94428

15. Imidazole acetaldehyde:NAD+ oxidoreductase (rxn02853_c0), EC 1.2.1.3, 1.1.1.70
   H2O + NAD + Imidazole acetaldehyde <=> 2 H+ + NADH + 4-Imidazoleacetate  (cytosol)
   Genes: sp_O06478_O06478 or sp_O34660_O34660 or sp_P39616_P39616 or sp_P39634_P39634 or sp_P42236_P42236 or sp_P42412_P42412 or sp_P46329_P46329 or sp_P71016_P71016 or sp_P94358_P94358 or sp_P94391_P94391 or sp_P94428_P94428
   KEGG R04065; MetaNetX MNXR95745

16. 3alpha,7alpha-Dihydroxy-5beta-cholestan-26-al:NAD+ oxidoreductase (rxn03106_c0), EC 1.2.1.3, 1.1.1.70
   H2O + NAD + 3alpha,7alpha-Dihydroxy-5beta-cholestan-26-al <=> 2 H+ + NADH + 3alpha,7alpha-Dihydroxy-5beta-cholestanate  (cytosol)
   Genes: sp_O06478_O06478 or sp_O34660_O34660 or sp_P39616_P39616 or sp_P39634_P39634 or sp_P42236_P42236 or sp_P42412_P42412 or sp_P46329_P46329 or sp_P71016_P71016 or sp_P94358_P94358 or sp_P94391_P94391 or sp_P94428_P94428
   KEGG R04506; MetaNetX MNXR108934

17. 3,4-Dihydroxymandelaldehyde:NAD+ oxidoreductase (rxn03335_c0), EC 1.2.1.3, 1.1.1.70
   H2O + NAD + 3,4-Dihydroxymandelaldehyde <=> 2 H+ + NADH + Dihydroxymandelic acid  (cytosol)
   Genes: sp_O06478_O06478 or sp_O34660_O34660 or sp_P39616_P39616 or sp_P39634_P39634 or sp_P42236_P42236 or sp_P42412_P42412 or sp_P46329_P46329 or sp_P71016_P71016 or sp_P94358_P94358 or sp_P94391_P94391 or sp_P94428_P94428
   KEGG R04882; MetaNetX MNXR109188

18. 3-Methoxy-4-hydroxyphenylglycolaldehyde:NAD+ oxidoreductase (rxn03343_c0), EC 1.2.1.3, 1.1.1.70
   H2O + NAD + 3-Methoxy-4-hydroxyphenylglycolaldehyde <=> 2 H+ + NADH + Vanillylmandelic acid  (cytosol)
   Genes: sp_O06478_O06478 or sp_O34660_O34660 or sp_P39616_P39616 or sp_P39634_P39634 or sp_P42236_P42236 or sp_P42412_P42412 or sp_P46329_P46329 or sp_P71016_P71016 or sp_P94358_P94358 or sp_P94391_P94391 or sp_P94428_P94428
   KEGG R04891; MetaNetX MNXR109196

19. 5-Hydroxyindoleacetaldehyde:NAD+ oxidoreductase (rxn03354_c0), EC 1.2.1.3, 1.1.1.70
   H2O + NAD + 5-Hydroxyindoleacetaldehyde <=> 2 H+ + NADH + 5-Hydroxyindoleacetate  (cytosol)
   Genes: sp_O06478_O06478 or sp_O34660_O34660 or sp_P39616_P39616 or sp_P39634_P39634 or sp_P42236_P42236 or sp_P42412_P42412 or sp_P46329_P46329 or sp_P71016_P71016 or sp_P94358_P94358 or sp_P94391_P94391 or sp_P94428_P94428
   KEGG R04903; MetaNetX MNXR109205

20. N4-Acetylaminobutanal:NAD+ oxidoreductase (rxn03423_c0), EC 1.2.1.3, 1.1.1.70
   H2O + NAD + N4-Acetylaminobutanal <=> 2 H+ + NADH + 4-Acetamidobutanoate  (cytosol)
   Genes: sp_O06478_O06478 or sp_O34660_O34660 or sp_P39616_P39616 or sp_P39634_P39634 or sp_P42236_P42236 or sp_P42412_P42412 or sp_P46329_P46329 or sp_P71016_P71016 or sp_P94358_P94358 or sp_P94391_P94391 or sp_P94428_P94428
   KEGG R05050; MetaNetX MNXR101805

21. Chloroacetaldehyde:NAD+ oxidoreductase (rxn03598_c0), EC 1.2.1.3, 1.1.1.70
   H2O + NAD + 2-Chloroethanal <=> 2 H+ + NADH + Chloroacetic acid  (cytosol)
   Genes: sp_O06478_O06478 or sp_O34660_O34660 or sp_P39616_P39616 or sp_P39634_P39634 or sp_P42236_P42236 or sp_P42412_P42412 or sp_P46329_P46329 or sp_P71016_P71016 or sp_P94358_P94358 or sp_P94391_P94391 or sp_P94428_P94428
   KEGG R05286; MetaNetX MNXR109457

22. Aldehyde:NAD+ oxidoreductase (rxn04234_c0), EC 1.2.1.3, 1.1.1.70
   H2O + NAD + Perillaldehyde <=> 2 H+ + NADH + Perillic acid  (cytosol)
   Genes: sp_O06478_O06478 or sp_O34660_O34660 or sp_P39616_P39616 or sp_P39634_P39634 or sp_P42236_P42236 or sp_P42412_P42412 or sp_P46329_P46329 or sp_P71016_P71016 or sp_P94358_P94358 or sp_P94391_P94391 or sp_P94428_P94428
   KEGG R06366; MetaNetX MNXR110183

23. FACOAL140(ISO) (rxn05247_c0), EC 6.2.1.3
   ATP + CoA + fa1 => PPi + AMP + fa1coa  (cytosol)
   Genes: sp_O07610_O07610 or sp_O31826_O31826 or sp_P94547_P94547

24. FACOAL150(anteiso) (rxn05248_c0), EC 6.2.1.3
   ATP + CoA + fa4 => PPi + AMP + fa4coa  (cytosol)
   Genes: sp_O07610_O07610 or sp_O31826_O31826 or sp_P94547_P94547

25. FACOAL150(ISO) (rxn05249_c0), EC 6.2.1.3
   ATP + CoA + fa3 => PPi + AMP + fa3coa  (cytosol)
   Genes: sp_O07610_O07610 or sp_O31826_O31826 or sp_P94547_P94547

26. FACOAL160(ISO) (rxn05250_c0), EC 6.2.1.3
   ATP + CoA + fa6 => PPi + AMP + fa6coa  (cytosol)
   Genes: sp_O07610_O07610 or sp_O31826_O31826 or sp_P94547_P94547

27. FACOAL170(anteiso) (rxn05251_c0), EC 6.2.1.3
   ATP + CoA + fa12 => PPi + AMP + fa12coa  (cytosol)
   Genes: sp_O07610_O07610 or sp_O31826_O31826 or sp_P94547_P94547

28. FACOAL170(ISO) (rxn05252_c0), EC 6.2.1.3
   ATP + CoA + fa11 => PPi + AMP + fa11coa  (cytosol)
   Genes: sp_O07610_O07610 or sp_O31826_O31826 or sp_P94547_P94547

29. acyl-coenzyme A ligase (rxn05736_c0), EC 6.2.1.3
   ATP + CoA + Myristic acid => PPi + H+ + AMP + Myristoyl-CoA  (cytosol)
   Genes: sp_O07610_O07610 or sp_O31826_O31826 or sp_P94547_P94547

30. fatty-acid-CoA ligase (decanoate transport via vectoral Co-A coupling) (rxn08448_c0), EC 6.2.1.3
   ATP [cytosol] + CoA [cytosol] + H+ [extracellular space] + Decanoate [extracellular space] => PPi [cytosol] + 2 H+ [cytosol] + AMP [cytosol] + Decanoyl-CoA [cytosol]
   Genes: sp_O07610_O07610 or sp_O31826_O31826 or sp_P94547_P94547

31. fatty-acid-CoA ligase (dodecanoate transport via vectoral Co-A coupling) (rxn08449_c0), EC 6.2.1.3
   ATP [cytosol] + CoA [cytosol] + H+ [extracellular space] + ddca [extracellular space] => PPi [cytosol] + 2 H+ [cytosol] + AMP [cytosol] + Lauroyl-CoA [cytosol]
   Genes: sp_O07610_O07610 or sp_O31826_O31826 or sp_P94547_P94547

32. fatty-acid-CoA ligase (tetradecanoate transport via vectoral Co-A coupling) (rxn08450_c0), EC 6.2.1.3
   ATP [cytosol] + CoA [cytosol] + H+ [extracellular space] + Myristic acid [extracellular space] => PPi [cytosol] + 2 H+ [cytosol] + AMP [cytosol] + Myristoyl-CoA [cytosol]
   Genes: sp_O07610_O07610 or sp_O31826_O31826 or sp_P94547_P94547

33. fatty-acid-CoA ligase (tetradecenoate transport via vectoral Co-A coupling) (rxn08451_c0), EC 6.2.1.3
   ATP [cytosol] + CoA [cytosol] + H+ [extracellular space] + tetradecenoate [extracellular space] => PPi [cytosol] + H+ [cytosol] + AMP [cytosol] + Tetradecenoyl-CoA [cytosol]
   Genes: sp_O07610_O07610 or sp_O31826_O31826 or sp_P94547_P94547

34. fatty-acid-CoA ligase (hexadecanoate transport via vectoral Co-A coupling) (rxn08452_c0), EC 6.2.1.3
   ATP [cytosol] + CoA [cytosol] + H+ [extracellular space] + Palmitate [extracellular space] => PPi [cytosol] + 2 H+ [cytosol] + AMP [cytosol] + Palmitoyl-CoA [cytosol]
   Genes: sp_O07610_O07610 or sp_O31826_O31826 or sp_P94547_P94547

35. fatty-acid-CoA ligase (hexadecenoate transport via vectoral Co-A coupling) (rxn08453_c0), EC 6.2.1.3
   ATP [cytosol] + CoA [cytosol] + H+ [extracellular space] + hexadecenoate [extracellular space] => PPi [cytosol] + H+ [cytosol] + AMP [cytosol] + Hexadecenoyl-CoA [cytosol]
   Genes: sp_O07610_O07610 or sp_O31826_O31826 or sp_P94547_P94547

36. fatty-acid-CoA ligase (octadecanoate transport via vectoral Co-A coupling) (rxn08454_c0), EC 6.2.1.3
   ATP [cytosol] + CoA [cytosol] + H+ [extracellular space] + ocdca [extracellular space] => PPi [cytosol] + 2 H+ [cytosol] + AMP [cytosol] + strcoa [cytosol]
   Genes: sp_O07610_O07610 or sp_O31826_O31826 or sp_P94547_P94547

37. fatty-acid-CoA ligase (octadecenoate transport via vectoral Co-A coupling) (rxn08455_c0), EC 6.2.1.3
   ATP [cytosol] + CoA [cytosol] + H+ [extracellular space] + octadecenoate [extracellular space] => PPi [cytosol] + H+ [cytosol] + AMP [cytosol] + Octadecenoyl-CoA [cytosol]
   Genes: sp_O07610_O07610 or sp_O31826_O31826 or sp_P94547_P94547

38. fatty-acid-CoA ligase (hexanoate transport via vectoral Co-A coupling) (rxn08456_c0), EC 6.2.1.3
   ATP [cytosol] + CoA [cytosol] + H+ [extracellular space] + Hexanoate [extracellular space] => PPi [cytosol] + 2 H+ [cytosol] + AMP [cytosol] + Hexanoyl-CoA [cytosol]
   Genes: sp_O07610_O07610 or sp_O31826_O31826 or sp_P94547_P94547

39. fatty-acid-CoA ligase (octanoate transport via vectoral Co-A coupling) (rxn08457_c0), EC 6.2.1.3
   ATP [cytosol] + CoA [cytosol] + H+ [extracellular space] + octanoate [extracellular space] => PPi [cytosol] + 2 H+ [cytosol] + AMP [cytosol] + Octanoyl-CoA [cytosol]
   Genes: sp_O07610_O07610 or sp_O31826_O31826 or sp_P94547_P94547

40. fatty-acid--CoA ligase (octadecynoate) (rxn09447_c0), EC 6.2.1.3
   ATP + CoA + octadecynoate => PPi + AMP + Octadecynoyl-CoA  (cytosol)
   Genes: sp_O07610_O07610 or sp_O31826_O31826 or sp_P94547_P94547

41. acyl-coenzyme A ligase (rxn09449_c0), EC 6.2.1.3
   ATP + CoA + ocdca => PPi + H+ + AMP + strcoa  (cytosol)
   Genes: sp_O07610_O07610 or sp_O31826_O31826 or sp_P94547_P94547
   MetaNetX MNXR99164

42. acyl-coenzyme A ligase (rxn09452_c0), EC 6.2.1.3
   ATP + CoA + ddca => PPi + H+ + AMP + Lauroyl-CoA  (cytosol)
   Genes: sp_O07610_O07610 or sp_O31826_O31826 or sp_P94547_P94547
   MetaNetX MNXR120051

43. fatty-acid--CoA ligase (decanoate), peroxisomal (rxn09453_c0), EC 6.2.1.3
   ATP + CoA + Decanoate => PPi + H+ + AMP + Decanoyl-CoA  (cytosol)
   Genes: sp_O07610_O07610 or sp_O31826_O31826 or sp_P94547_P94547
   MetaNetX MNXR118203

44. 1-octanal dehydrogenase (NAD+) (rxn09975_c0), EC 1.2.1.3, 1.1.1.70
   H2O + NAD + octanal <=> 2 H+ + NADH + octanoate  (cytosol)
   Genes: sp_O06478_O06478 or sp_O34660_O34660 or sp_P39616_P39616 or sp_P39634_P39634 or sp_P42236_P42236 or sp_P42412_P42412 or sp_P46329_P46329 or sp_P71016_P71016 or sp_P94358_P94358 or sp_P94391_P94391 or sp_P94428_P94428
   MetaNetX MNXR95760

45. octanoyl-CoA ligase (rxn09444_c0), EC 6.2.1.3
   ATP + CoA + octanoate => PPi + H+ + AMP + Octanoyl-CoA  (cytosol)
   Genes: sp_O07610_O07610 or sp_O31826_O31826 or sp_P94547_P94547
   MetaNetX MNXR99205

46. fatty aldehyde dehydrogenase (rxn19124_c0), EC 1.2.1.3, 1.1.1.70
   H2O + NAD + 1-Octanal <=> 2 H+ + NADH + octanoate  (cytosol)
   Genes: sp_O06478_O06478 or sp_O34660_O34660 or sp_P39616_P39616 or sp_P39634_P39634 or sp_P42236_P42236 or sp_P42412_P42412 or sp_P46329_P46329 or sp_P71016_P71016 or sp_P94358_P94358 or sp_P94391_P94391 or sp_P94428_P94428

47. fatty-acid--CoA ligase (Iso-C16:1) (rxn10019_c0), EC 6.2.1.3
   ATP + CoA + Fatty acid (Iso-C16:1) <=> PPi + H+ + AMP + Iso-C16:1 CoA  (cytosol)
   Genes: sp_O07610_O07610 or sp_O31826_O31826 or sp_P94547_P94547

48. fatty-acid--CoA ligase (anteiso-C17:1) (rxn10020_c0), EC 6.2.1.3
   ATP + CoA + Fatty acid (Anteiso-C17:1) <=> PPi + H+ + AMP + Anteiso-C17:1 CoA  (cytosol)
   Genes: sp_O07610_O07610 or sp_O31826_O31826 or sp_P94547_P94547

49. fatty-acid--CoA ligase (Iso-C17:1) (rxn10021_c0), EC 6.2.1.3
   ATP + CoA + Fatty acid (Iso-C17:1) <=> PPi + H+ + AMP + Iso-C17:1 CoA  (cytosol)
   Genes: sp_O07610_O07610 or sp_O31826_O31826 or sp_P94547_P94547

50. fatty-acid--CoA ligase (Iso-C14:0) (rxn10404_c0), EC 6.2.1.3
   ATP + CoA + fa1 => PPi + AMP + Iso-C14:0 CoA  (cytosol)
   Genes: sp_O07610_O07610 or sp_O31826_O31826 or sp_P94547_P94547

51. fatty-acid--CoA ligase (anteiso-C15:0) (rxn10405_c0), EC 6.2.1.3
   ATP + CoA + fa4 => PPi + AMP + Anteiso-C15:0 CoA  (cytosol)
   Genes: sp_O07610_O07610 or sp_O31826_O31826 or sp_P94547_P94547

52. fatty-acid--CoA ligase (Iso-C15:0) (rxn10406_c0), EC 6.2.1.3
   ATP + CoA + fa3 => PPi + AMP + Iso-C15:0 CoA  (cytosol)
   Genes: sp_O07610_O07610 or sp_O31826_O31826 or sp_P94547_P94547

53. fatty-acid--CoA ligase (Iso-C16:0) (rxn10407_c0), EC 6.2.1.3
   ATP + CoA + fa6 => PPi + AMP + Iso-C16:0 CoA  (cytosol)
   Genes: sp_O07610_O07610 or sp_O31826_O31826 or sp_P94547_P94547

54. fatty-acid--CoA ligase (Iso-C17:0) (rxn10409_c0), EC 6.2.1.3
   ATP + CoA + fa11 => PPi + AMP + Iso-C17:0 CoA  (cytosol)
   Genes: sp_O07610_O07610 or sp_O31826_O31826 or sp_P94547_P94547

55. acyl coa transferase (c18:1(c9)) (rxn12282_c0), EC 6.2.1.3
   ATP + CoA + Oleate => PPi + H+ + AMP + cis-octadec-9-enoyl-coa  (cytosol)
   Genes: sp_O07610_O07610 or sp_O31826_O31826 or sp_P94547_P94547
   MetaNetX MNXR122919

56. 3-Butyn-1-al:NAD+ oxidoreductase (rxn33160_c0), EC 1.2.1.3, 1.1.1.70
   H2O + NAD + 3-Butyn-1-al <=> 2 H+ + NADH + 3-Butynoate  (cytosol)
   Genes: sp_O06478_O06478 or sp_O34660_O34660 or sp_P39616_P39616 or sp_P39634_P39634 or sp_P42236_P42236 or sp_P42412_P42412 or sp_P46329_P46329 or sp_P71016_P71016 or sp_P94358_P94358 or sp_P94391_P94391 or sp_P94428_P94428